One subsystem of Path2Models BMID000000141208, a genome-scale metabolic model of Salmonella heidelberg (strain SL476): 1 reaction and 1 gene.
The model assigns no subsystems; reactions are grouped by the KEGG pathway of their KEGG reaction, so a group may be only a fragment of its pathway. Arrows are two-way because the pipeline did not curate directions.

1. Penicillin hydrolase, EC 3.5.2.6
   H2O + penicillin <=> penicilloic acid  (intracellular)
   Genes: SeHA_C1580

Subsystem: Penicillin and cephalosporin biosynthesis